Styrene degradation - Polaribacter sp. BM10
KEGG pathway pola00643
Organism: Polaribacter sp. BM10 (Prokaryotes > Bacteria > Bacteroidota > Polaribacter)
Derived from the reference map by orthology, which does not show that the pathway is active here.
Class: Metabolism > Xenobiotics biodegradation and metabolism

[Reactions]
- Homogentisate => 4-Maleylacetoacetate. Homogentisate + Oxygen <=> 4-Maleylacetoacetate (R02519, EC 1.13.11.5). Catalysed by homogentisate 1,2-dioxygenase: BXQ17_09535.
- 4-Fumarylacetoacetate => Fumarate + Acetoacetate. Acetoacetate + Fumarate <=> 4-Fumarylacetoacetate + H2O (R01364, EC 3.7.1.2). Catalysed by fumarylacetoacetase: BXQ17_02960.
- Acrylamide => Acrylic acid. Acrylic acid + Ammonia <=> Acrylamide + H2O (R05551, EC 3.5.1.4). Catalysed by amidase: BXQ17_05100.
- 2-Phenylacetamide => Phenylacetic acid. 2-Phenylacetamide + H2O <=> Phenylacetic acid + Ammonia (R02540, EC 3.5.1.4). Catalysed by amidase: BXQ17_05100.
- Phenylacetonitrile => Phenylacetic acid. Phenylacetonitrile + 2 H2O <=> Phenylacetic acid + Ammonia (R07855, EC 3.5.5.1). Catalysed by nitrilase: BXQ17_07185.
